Phenylalanine, tyrosine and tryptophan biosynthesis in Streptococcus vestibularis
Subsystem of 1343.68 (emmamglass/ProbioticsAndWomensHealth), a genome-scale metabolic model of Streptococcus vestibularis. It holds 19 reactions and 31 genes.
The model file names no subsystems; reactions are grouped by the subsystem or pathway that their identifiers have in BiGG, VMH, KEGG or MetaCyc, so a group may be only a fragment of its pathway.
Gene identifiers with a prefix, such as nmk:CHR53_25810, appear to be sequence matches in KEGG and can belong to other species.

- Pretyrosine + H+ -> L-Phenylalanine + H2O + CO2 in the cytosol. L-Arogenate hydro-lyase (decarboxylating) (EC 4.2.1.51, 4.2.1.91), encoded by nmk:CHR53_25810 or pru:PRU_0284 or bbay:A4V04_08065 or apm:HIMB5_00007260 or ipo:Ilyop_1568 or yre:HEC60_22485 or ful:C4N20_13790 or dho:Dia5BBH33_14200 or fva:FV113G1_16900 or ssr:SALIVB_1420 or paed:G5B38_01345.
- D-Erythrose4-phosphate + H2O + Phosphoenolpyruvate -> Phosphate + DAHP in the cytosol. Dahpsyn-Rxn.N (EC 2.5.1.54, 4.1.2.15), encoded by stf:Ssal_00295 or stf:Ssal_00294.
- DAHP -> Phosphate + 5-Dehydroquinate in the cytosol. 3-Dehydroquinate-Synthase-Rxn.D (EC 4.2.3.4), encoded by ssr:SALIVB_1428.
- 5-Dehydroquinate <-> 3-Dehydroshikimate + H2O in the cytosol. 3-DEHYDROQUINATE-DEHYDRATASE-RXN (EC 4.2.1.10), encoded by ssah:HSISS4_00555.
- NADP + Shikimate <-> NADPH + H+ + 3-Dehydroshikimate in the cytosol. Shikimate 5-Dehydrogenase (EC 1.1.1.25, 1.1.1.282), encoded by ssr:SALIVB_1429.
- Shikimate + ATP <-> 3-phosphoshikimate + ADP + H+ in the cytosol. ATP:shikimate 3-phosphotransferase (EC 2.7.1.71), encoded by ssah:HSISS4_00563.
- Phosphoenolpyruvate + 3-phosphoshikimate -> Phosphate + 5-O--1-Carboxyvinyl-3-phosphoshikimate in the cytosol. 3-Phosphoshikimate 1-Carboxyvinyltransferase (EC 2.5.1.19), encoded by strs:SSAL8618_03620.
- 5-O--1-Carboxyvinyl-3-phosphoshikimate -> Phosphate + Chorismate in the cytosol. Chorismate Synthase (EC 4.2.3.5), encoded by ssah:HSISS4_00558.
- Chorismate + L-Glutamine -> Anthranilate + Pyruvate + L-Glutamate + H+ in the cytosol. ANS (EC 4.1.3.27), encoded by stc:str1592 or stj:SALIVA_1651 or sen:SACE_5354.
- Anthranilate + PRPP -> PPi + H+ + N-5-phosphoribosyl-anthranilate in the cytosol. ANPRT (EC 2.4.2.18), encoded by daa:AKL17_1428 or stj:SALIVA_1649.
- N-5-phosphoribosyl-anthranilate <-> 1-(2-carboxyphenylamino)-1-deoxyribulose 5-phosphate in the cytosol. Pra Isomerase (EC 5.3.1.24), encoded by seqi:A6J79_00600.
- H+ + 1-(2-carboxyphenylamino)-1-deoxyribulose 5-phosphate -> H2O + CO2 + Indoleglycerol phosphate in the cytosol. 1-(2-Carboxyphenylamino)-1-deoxy-D-ribulose-5-phosphate (EC 4.1.1.48), encoded by ssr:SALIVB_1689.
- Indoleglycerol phosphate <-> indol + Glyceraldehyde3-phosphate in the cytosol. (1S,2R)-1-C-(Indol-3-Yl)Glycerol 3-Phosphate D-Glyceraldehyde-3-Phosphate-Lyase (EC 4.1.2.8, 4.2.1.20), encoded by ssr:SALIVB_1687 or stj:SALIVA_1645.
- L-Serine + indol -> L-Tryptophan + H2O in the cytosol. L-Serine hydro-lyase (adding indoleglycerol-phosphate) (EC 4.2.1.122, 4.2.1.20), encoded by ssr:SALIVB_1687 or stj:SALIVA_1645.
- NH3 + Chorismate -> H2O + Pyruvate + H+ + Anthranilate in the cytosol. Chorismate Pyruvate-Lyase (Amino-Accepting; Anthranilate-Forming) (EC 4.1.3.27), encoded by stc:str1592 or stj:SALIVA_1651 or sen:SACE_5354.
- Chorismate -> Prephenate in the cytosol. Chorismate Mutase (EC 5.4.99.5), encoded by ssr:SALIVB_1178.
- Prephenate + H+ -> Phenylpyruvate + H2O + CO2 in the cytosol. Prephenate Dehydratase (EC 4.2.1.51, 4.2.1.91), encoded by nmk:CHR53_25810 or pru:PRU_0284 or bbay:A4V04_08065 or apm:HIMB5_00007260 or ipo:Ilyop_1568 or yre:HEC60_22485 or ful:C4N20_13790 or dho:Dia5BBH33_14200 or fva:FV113G1_16900 or ssr:SALIVB_1420 or paed:G5B38_01345.
- NAD + Prephenate -> p-hydroxyphenylpyruvate + NADH + CO2 in the cytosol. Prephenate Dehydrogenase (EC 1.3.1.12), encoded by ssah:HSISS4_00559.
- Oxaloacetate + Pretyrosine <-> L-Aspartate + Prephenate in the cytosol. L-arogenate:2-oxoglutarate aminotransferase (EC 2.6.1.57, 2.6.1.78), encoded by mdv:C5Q96_00430.

Genes: ssr:SALIVB_1428, nmk:CHR53_25810, pru:PRU_0284, bbay:A4V04_08065, apm:HIMB5_00007260, ipo:Ilyop_1568, yre:HEC60_22485, ful:C4N20_13790, dho:Dia5BBH33_14200, fva:FV113G1_16900, ssr:SALIVB_1420, paed:G5B38_01345, stc:str1592, stj:SALIVA_1651, sen:SACE_5354, ssr:SALIVB_1178, ssr:SALIVB_1687, stj:SALIVA_1645, ssah:HSISS4_00559, stf:Ssal_00295, stf:Ssal_00294, ssah:HSISS4_00563, ssah:HSISS4_00555, ssah:HSISS4_00558, ssr:SALIVB_1429, seqi:A6J79_00600, daa:AKL17_1428, stj:SALIVA_1649, mdv:C5Q96_00430, ssr:SALIVB_1689, strs:SSAL8618_03620